AGORA2 Staphylococcus epidermidis 14 1 R1 SE: Arginine and proline metabolism
Organism: Staphylococcus epidermidis 14 1 R1 SE
33 reactions and 52 genes.

reaction | equation | compartment | EC | gene rule | PMID
1-Pyrroline-4-hydroxy-2-carboxylate aminohydrolase (decyclizing) | 1-Pyrroline-4-hydroxy-2-carboxylate + H2O + H+ <-> 2,5-Dioxopentanoate + Ammonium | cytosol | 3.5.4.22 | HMPREF9956_RS00955 | -
5-deoxyadenosine nuclosidase | 5-Deoxyadenosine + H2O -> 5-deoxyribose + Adenine | cytosol | - | - | -
acetylornithine transaminase | N(2)-acetyl-L-ornithine + 2-Oxoglutarate <-> 2-acetamido-5-oxopentanoate + L-glutamate | cytosol | 2.6.1.11 | 1000590.6.654_7.peg | -
ornithine transacetylase | N(2)-acetyl-L-ornithine + L-glutamate <-> N-acetyl-L-glutamate(2-) + Ornithine | cytosol | 2.3.1.35 | 1000590.6.1021_17.peg or 1000590.6.1488_17.peg or 1000590.6.1688_17.peg | -
acetylglutamate kinase | N-acetyl-L-glutamate(2-) + ATP -> N-acetyl-L-gamma-glutamyl phosphate(3-) + ADP | cytosol | 2.7.2.8 | 1000590.6.653_19_1.peg | -
L-Arginine:glycine amidinotransferase | 4-Aminobutanoate + L-arginine <-> 4-Guanidinobutanoate + Ornithine | cytosol | - | WP_002474978.1 or HMPREF9956_RS00990 | -
ornithine cyclodeaminase | Ornithine -> Ammonium + L-proline | cytosol | 4.3.1.12 | 1000590.6.1166.peg | -
L-ProlineNADP+ 5-oxidoreductase | NADP+ + L-proline <-> 1-Pyrroline-5-carboxylate + 2 H+ + NADPH | cytosol | 1.5.1.2 | HMPREF9956_RS03150 or WP_033862423.1 | -
L-ProlineNAD+ 5-Oxidoreductase | NAD+ + L-proline -> 1-Pyrroline-5-carboxylate + 2 H+ + NADH | cytosol | 1.5.1.2, 1.5.99.8 | WP_033862423.1 or HMPREF9956_RS03150 | -
Proline Dehydrogenase | FAD + L-proline -> 1-Pyrroline-5-carboxylate + FADH2 + H+ | cytosol | 1.5.-.-, 1.5.99.8 | HMPREF9956_RS00930 | -
Adenosylmethionine Decarboxylase | S-Adenosyl-L-methionine + H+ -> S-Adenosylmethioninamine + CO2 | cytosol | 4.1.1.50 | - | -
allophanate hydrolase | Allophanate + H2O + 3 H+ -> 2 CO2 + 2 Ammonium | cytosol | 3.5.1.54 | (WP_002446594.1 or WP_002475955.1 or WP_002475152.1 or WP_002457617.1) or ((HMPREF9956_RS09610 or HMPREF9956_RS02520) and (HMPREF9956_RS09615 or HMPREF9956_RS02515)) | -
amidase | 4-Guanidinobutanamide + H2O -> 4-Guanidinobutanoate + Ammonium | cytosol | 3.5.1.4 | HMPREF9956_RS12230 | -
amidase | H2O + 2-Phenylacetamide -> Ammonium + phenylacetate | cytosol | 3.5.1.4 | HMPREF9956_RS12230 | -
amidase | Acetamide + H2O -> Acetate + Ammonium | cytosol | 3.5.1.4 | HMPREF9956_RS12230 | -
amidase | Acrylamide + H2O -> acrylate + Ammonium | cytosol | 3.5.1.4 | HMPREF9956_RS12230 | -
Arginine deiminase | L-arginine + H2O -> L-citrulline + Ammonium | cytosol | 3.5.3.6 | (WP_002446960.1 or HMPREF9956_RS07390) or (WP_002446960.1 or HMPREF9956_RS07390) | -
arginine decarboxylase | L-arginine + H+ -> agmatinium(2+) + CO2 | cytosol | 4.1.1.19 | HMPREF9956_RS04550 | -
ATP:agmatine N4-phosphotransferase | agmatinium(2+) + ATP <-> ADP + 2 H+ + N4-Phosphoagmatine | cytosol | - | HMPREF9956_RS05730 | -
Carbamate kinase | ATP + CO2 + Ammonium <-> ADP + Carbamoyl phosphate + 2 H+ | cytosol | 2.7.2.2 | WP_002458101.1 or HMPREF9956_RS05050 | -
N-acetylornithine carbamoyltransferase | N(2)-acetyl-L-ornithine + Carbamoyl phosphate -> N-Acetyl-L-citrulline + phosphate | cytosol | 2.1.3.9 | HMPREF9956_RS09500 or WP_002446360.1 | -
Creatinine iminohydrolase | creatinine + H2O + H+ <-> N-Methylhydantoin + Ammonium | cytosol | - | HMPREF9956_RS00945 | -
L-Erythro-4-Hydroxyglutamate:2-Oxoglutarate Aminotransferase | 2-Oxoglutarate + erythro-4-hydroxy-L-glutamate(1-) -> 4-hydroxy-2-oxoglutarate(2-) + L-glutamate | cytosol | 2.6.1.1 | HMPREF9956_RS12485 | -
gamma-glutamyl-gamma aminobutyric acid dehydrogenase | gamma-glutamyl-gamma-butyraldehyde + H2O + NADP+ <-> gamma-glutamyl-gamma aminobutyric acid + 2 H+ + NADPH | cytosol | 1.2.1.- | WP_002476110.1 or HMPREF9956_RS10730 | -
Gamma-glutamyl-gamma aminobutyric acid dehydrogenase, NAD | gamma-glutamyl-gamma-butyraldehyde + H2O + NAD+ <-> gamma-glutamyl-gamma aminobutyric acid + 2 H+ + NADH | cytosol | 1.2.1.- | HMPREF9956_RS10730 or WP_002476110.1 | -
methylthioadenosine nucleosidase | 5-Methylthioadenosine + H2O -> 5-Methylthio-D-ribose + Adenine | cytosol | 3.2.2.16 | HMPREF9956_RS02490 and HMPREF9956_RS02490 | -
Proline dehydrogenase (trans-4-Hydroxy-L-proline) | trans-4-hydroxy-L-proline + FAD <-> L-1-Pyrroline-3-hydroxy-5-carboxylate + FADH2 + H+ | cytosol | 1.5.99.8 | HMPREF9956_RS00930 or HMPREF9956_RS11880 | -
Spermidine:putrescine 4-aminobutyltransferase | Putrescine + Spermidine <-> trimethylenediaminium + Homospermidine | cytosol | - | HMPREF9956_RS10430 or WP_002447675.1 or WP_002447726.1 | -
Putrescine:putrescine 4-aminobutyltransferase (ammonia-forming) | 2 Putrescine <-> Homospermidine + Ammonium | cytosol | - | WP_002447726.1 or WP_002447675.1 or HMPREF9956_RS10430 | -
Succinylarginine dihydrolase | 2 H2O + 2 H+ + N2-Succinyl-L-arginine -> CO2 + 2 Ammonium + N2-Succinyl-L-ornithine | cytosol | 2.6.1.69 | WP_002446960.1 or HMPREF9956_RS07390 | -
Spermidine acetyltransferase | Acetyl-CoA + Spermidine -> N(1)-acetylspermidinium(2+) + CoA + H+ | cytosol | 2.3.1.57 | HMPREF9956_RS04545 or HMPREF9956_RS02100 or WP_001832188.1 | -
Spermidine acetyltransferase (N8) | Acetyl-CoA + Spermidine -> CoA + H+ + N(8)-acetylspermidinium(2+) | cytosol | 2.3.1.57, 2.6.1.29 | HMPREF9956_RS04545 or WP_001832188.1 or HMPREF9956_RS02100 | -
urease | H2O + 2 H+ + Urea -> CO2 + 2 Ammonium | cytosol | 3.5.1.5 | (HMPREF9956_RS11820 and HMPREF9956_RS11815 and HMPREF9956_RS11825) or ((WP_002457967.1 or HMPREF9956_RS11830) and (WP_002457968.1 or HMPREF9956_RS11845) and (WP_002447293.1 or HMPREF9956_RS11835) and (WP_002447292.1 or HMPREF9956_RS11840)) | -

Genes: HMPREF9956_RS00955, 1000590.6.653_19_1.peg, HMPREF9956_RS09500, WP_002446360.1, 1000590.6.654_7.peg, WP_002446594.1, WP_002475955.1, WP_002475152.1, WP_002457617.1, HMPREF9956_RS09610, HMPREF9956_RS02520, HMPREF9956_RS09615, HMPREF9956_RS02515, HMPREF9956_RS12230, WP_002474978.1, HMPREF9956_RS00990, WP_002446960.1, HMPREF9956_RS07390, HMPREF9956_RS04550, HMPREF9956_RS05730, WP_002458101.1, HMPREF9956_RS05050, HMPREF9956_RS00945, HMPREF9956_RS12485, WP_002476110.1, HMPREF9956_RS10730, HMPREF9956_RS02490, 1000590.6.1166.peg, 1000590.6.1021_17.peg, 1000590.6.1488_17.peg, 1000590.6.1688_17.peg, HMPREF9956_RS03150, WP_033862423.1, HMPREF9956_RS00930, HMPREF9956_RS11880, HMPREF9956_RS10430, WP_002447675.1, WP_002447726.1, HMPREF9956_RS04545, HMPREF9956_RS02100, WP_001832188.1, HMPREF9956_RS11820, HMPREF9956_RS11815, HMPREF9956_RS11825, WP_002457967.1, HMPREF9956_RS11830, WP_002457968.1, HMPREF9956_RS11845, WP_002447293.1, HMPREF9956_RS11835, WP_002447292.1, HMPREF9956_RS11840